Escherichia_coli_K12_SEED_model (yw595/SEED): Propanoate metabolism
Organism: Escherichia coli K-12
12 reactions and 12 genes.
The model file names no subsystems; reactions are grouped by the subsystem or pathway that their identifiers have in BiGG, VMH, KEGG or MetaCyc, so a group may be only a fragment of its pathway.

- Acetyl-CoA + Acetoacetate => Acetate + Acetoacetyl-CoA in the cytosol. Acetoacetyl-CoA:acetate CoA-transferase (EC 2.8.3.8), encoded by peg.2196andpeg.2197.
- NAD + 1,2-Propanediol <=> NADH + H+ + L-Lactaldehyde in the cytosol. Propane-1,2-diol:NAD+ oxidoreductase (EC 1.1.1.77), encoded by unknown gene.
- ATP + CoA + Propionate => ADP + Phosphate + Propionyl-CoA in the cytosol. Propanoate:CoA ligase (ADP-forming) (EC 6.2.1.13), encoded by peg.332.
- H2O + Oxaloacetate + Propionyl-CoA => CoA + H+ + 2-Methylcitrate in the cytosol. 2-Methylcitrate oxaloacetate-lyase (EC 4.1.3.31), encoded by peg.330.
- 2-Methylcitrate => H2O + cis-2-Methylaconitate in the cytosol. 2-Hydroxybutane-1,2,3-tricarboxylate hydro-lyase (EC 4.2.1.79), encoded by peg.331.
- H2O + cis-2-Methylaconitate => Methylisocitrate in the cytosol. (2S,3R)-3-Hydroxybutane-1,2,3-tricarboxylate hydro-lyase (EC 4.2.1.99), encoded by peg.1263orpeg.118.
- Methylisocitrate <=> Pyruvate + Succinate in the cytosol. (2S,3R)-3-Hydroxybutane-1,2,3-tricarboxylate pyruvate-lyase (EC 4.1.3.30), encoded by peg.328.
- Phosphate + H+ + Propionyl-CoA => CoA + Propionyl phosphate in the cytosol. acetyl-CoA:phosphate acetyltransferase (EC 2.3.1.8), encoded by peg.2271.
- ATP + H+ + Propionate <=> ADP + Propionyl phosphate in the cytosol. ATP:acetate phosphotransferase (EC 2.7.2.1), encoded by peg.3061.
- CoA + 2-Oxobutyrate => Formate + Propionyl-CoA in the cytosol. Acetyl-CoA:formate C-acetyltransferase (EC 2.3.1.54), encoded by peg.3060or(peg.887andpeg.888).
- H+ + D-methylmalonyl-CoA => CO2 + Propionyl-CoA in the cytosol. (S)-2-Methyl-3-oxopropanoyl-CoA carboxy-lyase (EC 4.1.1.41, 4.1.1.94, 7.2.4.3), encoded by peg.2870.
- Glycerone-phosphate => Phosphate + H+ + 2-Oxopropanal in the cytosol. Glycerone-phosphate phospho-lyase (EC 4.2.3.3), encoded by peg.948.

Genes: peg.1263orpeg.118, peg.2196andpeg.2197, peg.328, peg.330, peg.331, peg.332, peg.2271, peg.3061, peg.3060or, peg.887andpeg.888, peg.2870, peg.948